Exchange and demand reactions in Clostridiales bacterium CIM:MAG 701 (metagenomic species pangenome msp_0461)
Subsystem of Gut microbiome atlas model msp_0461, a genome-scale metabolic model of Clostridiales bacterium CIM:MAG 701 (metagenomic species pangenome msp_0461). It holds 140 reactions.

Boundary reactions, boundary, both ways: Cl-; Cu2+; Mg; Ca2+; H2O; H2; Fe2+; fe3; L-Alanine; L-Arginine; L-Asparagine; L-Aspartate; L-Cysteine; L-Glutamate; L-Glutamine; L-Histidine; L-Isoleucine; L-Leucine; L-Lysine; L-Methionine; L-Phenylalanine; L-Threonine; L-Tryptophan; L-Tyrosine; L-Valine; Glycine; L-Proline; Mn2+; Co2+; Folate; H+; Zn2+; L-Serine.
Boundary reactions, boundary, enters the system: Sulfate; Phosphate; D-Glucose; Adenosine; AMP; Deoxyadenosine; Deoxycytidine; D-Ribose; Heme; HYXN; Inosine; LACT; Maltose; Niacin; Pyridoxal; Riboflavin; Sucrose; Thymidine; Thyminose; Uracil; Uridine; PAN; D-Fructose; D-Mannose; beta D-Galactose; Starch; Melibiose.
Boundary reactions, boundary, closed by default: NH3; Nitrite; O2; Amylotriose; BIOT; Cytidine; Cytosine; D-Alanine; Deoxyguanosine; Deoxyinosine; Deoxyuridine; D-Serine; GLUM; Glycerol; GSH; Guanine; Homocysteine; L-Inositol; Ornithine; PPi; XAN; 5'-Deoxyadenosine; Calomide; Carnosine; Cbl; Citrate; Cys-Gly; Glycolaldehyde; Maltohexaose; Methanol; N-Acetyl-D-glucosamine; PM; Putrescine; Sorbitol; Spermidine; Taurine; Thiamin; Tryptamine; Tyramine; Oxidized glutathione; Adenine; Nicotinamide; 4-Hydroxybenzoate; D-Glutamate; Nitrate; N-Acetyl-D-mannosamine; Siroheme; Selenate; Menaquinone 7; 2-Demethylmenaquinone 8; Menaquinone 8; Ubiquinone-8; Neu5Ac; Nicotinamide ribonucleotide; 1,2-Diacyl-sn-glycerol dioctadecanoyl; Oxalate; L-Fucose; Amylose; Melitose; H2O2; NO; Sulfite.
Boundary reactions, boundary, leaves the system: Biomass; Butyrate; D-Lactate; Ethanol; Formate; L-Lactate; Propionate; CO2; Acetate; Succinate; (S,S)-2,3-Butanediol; H2S; Acetaldehyde; Choline; Acetoacetate; Formaldehyde; Fumarate; Isovaleric acid.